# De Novo Triacylglycerol Biosynthesis TG(18:3(6Z,9Z,12Z)/20:5(5Z,8Z,11Z,14Z,17Z)/24:0) (SMP0091047, PW092067)

Organism: Rattus norvegicus
Category: Metabolic

## Description
A triglyceride (TG, triacylglycerol, TAG, or triacylglyceride) is an ester derived from glycerol and three fatty acids. Triglycerides are the main constituents of body fat in humans and other animals, as well as vegetable fat. They are also present in the blood to enable the bidirectional transference of adipose fat and blood glucose from the liver, and are a major component of human skin oils (Wikipedia). De novo biosynthesis of triglycerides is also known as the phosphatidic acid pathway, and it is mainly associated with the liver and adipose tissue. All membrane-localized enzymes are coloured dark green in the image. First, dihydroxyacetone phosphate (or glycerone phosphate) from glycolysis is used by the cytosolic enzyme glycerol-3-phosphate dehydrogenase [NAD(+)] to synthesize sn-glycerol 3-phosphate. Second, the mitochondrial outer membrane enzyme glycerol-3-phosphate acyltransferase esterifies an acyl-group to the sn-1 position of sn-glycerol 3-phosphate to form 1-acyl-sn-glycerol 3-phosphate (lysophosphatidic acid or LPA). The next three steps are localized to the endoplasmic reticulum membrane. The enzyme 1-acyl-sn-glycerol-3-phosphate acyltransferase converts LPA into phosphatidic acid (1,2-diacyl-sn-glycerol 3-phosphate) by esterifying an acyl-group to the sn-2 position of the glycerol backbone. Next, magnesium-dependent phosphatidate phosphatase catalyzes the conversion of phosphatidic acid into diacylglycerol. Last, the enzyme diacylglycerol O-acyltransferase synthesizes triacylglycerol from diacylglycerol and a fatty acyl-CoA.

## Reactions
1. NADH + Dihydroxyacetone phosphate + Hydrogen Ion => NAD + Glycerol 3-phosphate; enzyme: Glycerol-3-phosphate dehydrogenase [NAD(+)], cytoplasmic (Gpd1l)
2. gamma-Linolenoyl-CoA + Glycerol 3-phosphate => Coenzyme A + LPA(18:3(6Z,9Z,12Z)/0:0); enzyme: Glycerol-3-phosphate acyltransferase 2, mitochondrial (Gpat2)
3. Transport: LPA(18:3(6Z,9Z,12Z)/0:0) [Mitochondrial Outer Membrane] => LPA(18:3(6Z,9Z,12Z)/0:0) [Endoplasmic Reticulum Membrane]
4. Eicosapentaenoyl-CoA + LPA(18:3(6Z,9Z,12Z)/0:0) => Coenzyme A + PA(18:3(6Z,9Z,12Z)/20:5(5Z,8Z,11Z,14Z,17Z)); enzyme: 1-acylglycerol-3-phosphate O-acyltransferase 1
5. Water + PA(18:3(6Z,9Z,12Z)/20:5(5Z,8Z,11Z,14Z,17Z)) => Phosphate + DG(18:3(6Z,9Z,12Z)/20:5(5Z,8Z,11Z,14Z,17Z)/0:0); enzyme: Lipin 2
6. Tetracosanoyl-CoA + DG(18:3(6Z,9Z,12Z)/20:5(5Z,8Z,11Z,14Z,17Z)/0:0) => Coenzyme A + TG(18:3(6Z,9Z,12Z)/20:5(5Z,8Z,11Z,14Z,17Z)/24:0); enzyme: Diacylglycerol O-acyltransferase (Dgat1)

## Linked pathways
Glycolysis via Dihydroxyacetone phosphate

## Proteins
Glycerol-3-phosphate dehydrogenase [NAD(+)] (Gpd1l, D3ZAP9); Glycerol-3-phosphate acyltransferase 2, mitochondrial (Gpat2, D3ZI76); 1-acylglycerol-3-phosphate O-acyltransferase 1; Lipin 2; Diacylglycerol O-acyltransferase 1 (Dgat1, Q9ERM3)

## Metabolites
Coenzyme A; DG(18:3(6Z,9Z,12Z)/20:5(5Z,8Z,11Z,14Z,17Z)/0:0); Dihydroxyacetone phosphate; Eicosapentaenoyl-CoA; Glycerol 3-phosphate; Hydrogen Ion; LPA(18:3(6Z,9Z,12Z)/0:0); NAD; NADH; PA(18:3(6Z,9Z,12Z)/20:5(5Z,8Z,11Z,14Z,17Z)); Phosphate; TG(18:3(6Z,9Z,12Z)/20:5(5Z,8Z,11Z,14Z,17Z)/24:0); Tetracosanoyl-CoA; Water; gamma-Linolenoyl-CoA